A KEGG organism pathway
Organism: Cobetia amphilecti (Prokaryotes > Bacteria > other Gammaproteobacteria > Cobetia) (part 6 of 8)
Derived from the reference map by orthology, which does not show that the pathway is active here.

[Further reactions]
3-Oxostearoyl-[acp] <=> (3R)-3-Hydroxyoctadecanoyl-[acyl-carrier protein]. 3-Oxostearoyl-[acp] + NADPH + H+ <=> (3R)-3-Hydroxyoctadecanoyl-[acyl-carrier protein] + NADP+ (R07763, EC 1.1.1.100). Catalysed by 3-oxoacyl-[acyl-carrier protein] reductase: LCW13_01215, LCW13_04320, fabG, LCW13_10350, LCW13_13345.
(3R)-3-Hydroxyoctadecanoyl-[acyl-carrier protein] <=> (2E)-Octadecenoyl-[acp]. (3R)-3-Hydroxyoctadecanoyl-[acyl-carrier protein] <=> (2E)-Octadecenoyl-[acp] + H2O (R07764, EC 2.3.1.-, 4.2.1.-). Catalysed by 3-hydroxyacyl-[acyl-carrier-protein] dehydratase: fabZ.
Retinol <=> Retinal. Retinol + NAD+ <=> Retinal + NADH + H+ (R02124, EC 1.1.1.1). Catalysed by S-(hydroxymethyl)glutathione dehydrogenase / alcohol dehydrogenase: LCW13_02195; alcohol dehydrogenase, propanol-preferring: adhP (LCW13_02530).
CoA <=> Acyl-carrier protein. CoA + Apo-[acyl-carrier protein] <=> Adenosine 3',5'-bisphosphate + Acyl-carrier protein (R01625, EC 2.7.8.7, 2.7.8.-). Catalysed by holo-[acyl-carrier protein] synthase: acpS (LCW13_04765); 4'-phosphopantetheinyl transferase: LCW13_13525.
Acyl-carrier protein <=> Pantetheine 4'-phosphate. Acyl-carrier protein + H2O <=> Pantetheine 4'-phosphate + Apo-[acyl-carrier protein] (R01623, EC 3.1.4.14). Catalysed by acyl carrier protein phosphodiesterase: LCW13_08505.
Pantetheine 4'-phosphate <=> Dephospho-CoA. Dephospho-CoA + H2O <=> Pantetheine 4'-phosphate + AMP (R03036, EC 3.6.1.9). Catalysed by nucleoside triphosphate diphosphatase: mazG (LCW13_04790).
Acetoacetyl-CoA <=> Acetoacetate. Succinyl-CoA + Acetoacetate <=> Succinate + Acetoacetyl-CoA (R00410, EC 2.8.3.5). Catalysed by 3-oxoacid CoA-transferase subunit A: LCW13_06305; 3-oxoacid CoA-transferase subunit B: LCW13_06300.
(S)-3-Hydroxybutanoyl-CoA <=> (R)-3-Hydroxybutanoyl-CoA (R03276, EC 5.1.2.3). Catalysed by 3-hydroxyacyl-CoA dehydrogenase / enoyl-CoA hydratase / 3-hydroxybutyryl-CoA epimerase / enoyl-CoA isomerase: fadB.
Crotonoyl-CoA <=> Butanoyl-CoA. Butanoyl-CoA + NAD+ <=> Crotonoyl-CoA + NADH + H+ (R01171, EC 1.3.1.44). Catalysed by enoyl-[acyl-carrier protein] reductase / trans-2-enoyl-CoA reductase (NAD+): LCW13_14330.
3-Oxopropanoate <=> beta-Alanine. L-Alanine + 3-Oxopropanoate <=> Pyruvate + beta-Alanine (R00907, EC 2.6.1.18). Catalysed by beta-alanine--pyruvate transaminase: LCW13_07625.
3-Oxopropanoate <=> beta-Alanine. beta-Alanine + 2-Oxoglutarate <=> 3-Oxopropanoate + L-Glutamate (R00908, EC 2.6.1.19). Catalysed by 4-aminobutyrate aminotransferase / (S)-3-amino-2-methylpropionate transaminase / 5-aminovalerate transaminase: gabT.
Propanoyl-CoA <=> Propanoyl phosphate. Propanoyl-CoA + Orthophosphate <=> Propanoyl phosphate + CoA (R00921, EC 2.3.1.8). Catalysed by phosphate acetyltransferase: pta.
Propanoyl-CoA <=> 2-Methylacetoacetyl-CoA. Propanoyl-CoA + Acetyl-CoA <=> CoA + 2-Methylacetoacetyl-CoA (R00927, EC 2.3.1.16). Catalysed by acetyl-CoA acyltransferase: fadA.
Propanoyl-CoA <=> Enzyme N6-(S-propyldihydrolipoyl)lysine. Propanoyl-CoA + Enzyme N6-(dihydrolipoyl)lysine <=> CoA + Enzyme N6-(S-propyldihydrolipoyl)lysine (R10998, EC 2.3.1.168). Catalysed by 2-oxoisovalerate dehydrogenase E2 component (dihydrolipoyl transacylase): LCW13_08735.
2,5-Dichloro-4-oxohex-2-enedioate <=> 2,5-Dichloro-carboxymethylenebut-2-en-4-olide. 2,5-Dichloro-carboxymethylenebut-2-en-4-olide + H2O <=> 2,5-Dichloro-4-oxohex-2-enedioate (R06835, EC 3.1.1.45). Catalysed by carboxymethylenebutenolidase: LCW13_11370.
Fumarate <=> L-Aspartate. L-Aspartate <=> Fumarate + Ammonia (R00490, EC 4.3.1.1). Catalysed by aspartate ammonia-lyase: LCW13_08750.
L-Glutamate <=> L-Glutamine. L-Glutamine + H2O <=> L-Glutamate + Ammonia (R00256, EC 3.5.1.2, 6.3.5.5). Catalysed by glutaminase: glsB (LCW13_04125); carbamoyl-phosphate synthase large subunit: carB; carbamoyl-phosphate synthase small subunit: carA.
2-Oxoglutaramate <=> 2-Oxoglutarate. 2-Oxoglutaramate + H2O <=> 2-Oxoglutarate + Ammonia (R00269, EC 3.5.1.3). Catalysed by omega-amidase: LCW13_06540.
L-Glutamate <=> D-Glutamate (R00260, EC 5.1.1.3). Catalysed by glutamate racemase: murI (LCW13_14010).
2-Oxoglutarate <=> L-Glutamate. 2 L-Glutamate + NADP+ <=> L-Glutamine + 2-Oxoglutarate + NADPH + H+ (R00114, EC 1.4.1.13). Catalysed by glutamate synthase (NADPH) large chain: gltB; glutamate synthase (NADPH) small chain: LCW13_15310.
L-Glutamate <=> (S)-1-Pyrroline-5-carboxylate. (S)-1-Pyrroline-5-carboxylate + NAD+ + 2 H2O <=> L-Glutamate + NADH + H+ (R00707, EC 1.2.1.88). Catalysed by RHH-type transcriptional regulator, proline utilization regulon repressor / proline dehydrogenase / delta 1-pyrroline-5-carboxylate dehydrogenase: putA.
2-Oxoglutarate <=> L-Glutamate. L-Glutamate + NAD+ + H2O <=> 2-Oxoglutarate + Ammonia + NADH + H+ (R00243, EC 1.4.1.2). Catalysed by glutamate dehydrogenase: LCW13_14000.
Glyoxylate <=> Glycolate. Glycolate + NADP+ <=> Glyoxylate + NADPH + H+ (R00465, EC 1.1.1.79). Catalysed by glyoxylate/hydroxypyruvate reductase: LCW13_07805, LCW13_14035.
(4R)-4-Hydroxy-2-oxoglutarate <=> L-erythro-4-Hydroxyglutamate. L-erythro-4-Hydroxyglutamate + 2-Oxoglutarate <=> (4R)-4-Hydroxy-2-oxoglutarate + L-Glutamate (R05052, EC 2.6.1.1). Catalysed by aspartate aminotransferase: LCW13_12260.
L-erythro-4-Hydroxyglutamate <=> L-1-Pyrroline-3-hydroxy-5-carboxylate. L-1-Pyrroline-3-hydroxy-5-carboxylate + NAD+ + 2 H2O <=> L-erythro-4-Hydroxyglutamate + NADH + H+ (R04444, EC 1.2.1.88). Catalysed by RHH-type transcriptional regulator, proline utilization regulon repressor / proline dehydrogenase / delta 1-pyrroline-5-carboxylate dehydrogenase: putA.
L-erythro-4-Hydroxyglutamate <=> L-1-Pyrroline-3-hydroxy-5-carboxylate. L-1-Pyrroline-3-hydroxy-5-carboxylate + NADP+ + 2 H2O <=> L-erythro-4-Hydroxyglutamate + NADPH + H+ (R04445, EC 1.2.1.88). Catalysed by RHH-type transcriptional regulator, proline utilization regulon repressor / proline dehydrogenase / delta 1-pyrroline-5-carboxylate dehydrogenase: putA.
L-erythro-4-Hydroxyglutamate <=> L-4-Hydroxyglutamate semialdehyde. L-erythro-4-Hydroxyglutamate + NADH + H+ <=> L-4-Hydroxyglutamate semialdehyde + NAD+ + H2O (R05051, EC 1.2.1.88). Catalysed by RHH-type transcriptional regulator, proline utilization regulon repressor / proline dehydrogenase / delta 1-pyrroline-5-carboxylate dehydrogenase: putA.
Glyoxylate <=> Glycolate. Glycolate + Acceptor <=> Glyoxylate + Reduced acceptor (R00476, EC 1.1.99.14). Catalysed by glycolate dehydrogenase FAD-linked subunit: glcD; glycolate dehydrogenase FAD-binding subunit: glcE; glycolate dehydrogenase iron-sulfur subunit: glcF.
Glycolaldehyde <=> Glycolate. Glycolaldehyde + NAD+ + H2O <=> Glycolate + NADH + H+ (R01333, EC 1.2.1.21). Catalysed by lactaldehyde dehydrogenase / glycolaldehyde dehydrogenase: aldA (LCW13_07070), aldA (LCW13_10410).
Glycine <=> L-2-Amino-3-oxobutanoic acid. Acetyl-CoA + Glycine <=> CoA + L-2-Amino-3-oxobutanoic acid (R00371, EC 2.3.1.29). Catalysed by glycine C-acetyltransferase: LCW13_10195.
Glycine <=> L-Threonine. L-Threonine <=> Glycine + Acetaldehyde (R00751, EC 4.1.2.48). Catalysed by threonine aldolase: LCW13_01625.
L-Threonine <=> L-2-Amino-3-oxobutanoic acid. L-Threonine + NAD+ <=> L-2-Amino-3-oxobutanoic acid + NADH + H+ (R01465, EC 1.1.1.103). Catalysed by threonine 3-dehydrogenase: tdh (LCW13_10200).
L-Aspartate <=> D-Aspartate (R00491, EC 5.1.1.13). Catalysed by aspartate racemase: LCW13_06560, LCW13_07865.
Acetate <=> Acetyl adenylate. ATP + Acetate <=> Diphosphate + Acetyl adenylate (R00316, EC 6.2.1.1). Catalysed by acetyl-CoA synthetase: LCW13_02870, acs.
Acetyl adenylate <=> Acetyl-CoA. Acetyl adenylate + CoA <=> AMP + Acetyl-CoA (R00236, EC 6.2.1.1). Catalysed by acetyl-CoA synthetase: LCW13_02870, acs.
Acetaldehyde <=> Acetate. Acetaldehyde + NAD+ + H2O <=> Acetate + NADH + H+ (R00710, EC 1.2.1.3). Catalysed by aldehyde dehydrogenase (NAD+): LCW13_07050, LCW13_10295.
Acetaldehyde <=> Acetate. Acetaldehyde + NADP+ + H2O <=> Acetate + NADPH + H+ (R00711, EC 1.2.1.-). Catalysed by aldehyde dehydrogenase: LCW13_02525.
Acetaldehyde <=> Phosphonoacetaldehyde. Phosphonoacetaldehyde + H2O <=> Acetaldehyde + Orthophosphate (R00747, EC 3.11.1.1). Catalysed by phosphonoacetaldehyde hydrolase: LCW13_07105.
Methylglyoxal <=> Pyruvate. Methylglyoxal + NAD+ + H2O <=> Pyruvate + NADH + H+ (R00203, EC 1.2.1.22). Catalysed by lactaldehyde dehydrogenase / glycolaldehyde dehydrogenase: aldA.
Pyruvate <=> Acetyl-CoA. Pyruvate + CoA + NAD+ <=> Acetyl-CoA + CO2 + NADH + H+ (R00209, EC 1.2.1.104). Catalysed by pyruvate dehydrogenase E1 component: aceE (LCW13_14725); dihydrolipoyl dehydrogenase: lpdA, LCW13_06195; pyruvate dehydrogenase E2 component (dihydrolipoyllysine-residue acetyltransferase): aceF (LCW13_14720).
Pyruvate <=> (R)-Lactate. (R)-Lactate + Acceptor <=> Pyruvate + Reduced acceptor (R00297, EC 1.1.99.6). Catalysed by D-lactate dehydrogenase: LCW13_16740.
Pyruvate <=> L-Cysteine. L-Cysteine + H2O <=> Hydrogen sulfide + Pyruvate + Ammonia (R00782, EC 4.4.1.13). Catalysed by cysteine-S-conjugate beta-lyase: LCW13_16020.
L-Cystine <=> Thiocysteine. L-Cystine + H2O <=> Pyruvate + Ammonia + Thiocysteine (R02408, EC 4.4.1.13). Catalysed by cysteine-S-conjugate beta-lyase: LCW13_16020.
L-Cysteate <=> 3-Sulfopyruvate. L-Cysteate + 2-Oxoglutarate <=> 3-Sulfopyruvate + L-Glutamate (R02433, EC 2.6.1.1). Catalysed by aspartate aminotransferase: LCW13_12260.
L-Cysteate <=> Pyruvate. L-Cysteate + H2O <=> Pyruvate + HSO3- + Ammonia (R07634, EC 4.4.1.25). Catalysed by L-cysteate sulfo-lyase: LCW13_07835.
D-Alanine <=> D-Alanyl-D-alanine. ATP + 2 D-Alanine <=> ADP + Orthophosphate + D-Alanyl-D-alanine (R01150, EC 6.3.2.4). Catalysed by D-alanine-D-alanine ligase: LCW13_03760.
Pyruvate <=> Mercaptopyruvate. Mercaptopyruvate + Thioredoxin <=> Hydrogen sulfide + Pyruvate + Thioredoxin disulfide (R03105, EC 2.8.1.2). Catalysed by thiosulfate/3-mercaptopyruvate sulfurtransferase: LCW13_04630, LCW13_05405.
Pyruvate <=> Acetate. Pyruvate + Ubiquinone + H2O <=> Acetate + Ubiquinol + CO2 (R03145, EC 1.2.5.1). Catalysed by pyruvate dehydrogenase (quinone): LCW13_10920.
3-Sulfinylpyruvate <=> 3-Sulfino-L-alanine. 3-Sulfino-L-alanine + 2-Oxoglutarate <=> 3-Sulfinylpyruvate + L-Glutamate (R02619, EC 2.6.1.1). Catalysed by aspartate aminotransferase: LCW13_12260.
L-Cysteine + [Enzyme]-cysteine <=> [Enzyme]-S-sulfanylcysteine. [Enzyme]-cysteine + L-Cysteine <=> [Enzyme]-S-sulfanylcysteine + L-Alanine (R07460, EC 2.8.1.7). Catalysed by cysteine desulfurase: LCW13_14465.
Sulfoacetaldehyde <=> Acetyl phosphate. Sulfoacetaldehyde + Orthophosphate <=> Acetyl phosphate + Sulfite (R05651, EC 2.3.3.15). Catalysed by sulfoacetaldehyde acetyltransferase: xsc (LCW13_12705).
Taurine <=> Sulfoacetaldehyde. Taurine + H2O + 2 Ferricytochrome c <=> Sulfoacetaldehyde + Ammonia + 2 Ferrocytochrome c + 2 H+ (R01685, EC 1.4.2.-). Catalysed by taurine dehydrogenase small subunit: LCW13_10960; taurine dehydrogenase large subunit: LCW13_12670.
Mercaptopyruvate <=> L-Cysteine. L-Cysteine + 2-Oxoglutarate <=> Mercaptopyruvate + Glutamate (R00896, EC 2.6.1.1). Catalysed by aspartate aminotransferase: LCW13_12260.
Methylglyoxal <=> Hydroxyacetone. Methylglyoxal + NADPH + H+ <=> Hydroxyacetone + NADP+ (R02528, EC 1.1.1.-). Catalysed by NADP-dependent alcohol dehydrogenase: LCW13_12320.
Phosphoenolpyruvate <=> Pyruvate. Nucleoside triphosphate + Pyruvate <=> NDP + Phosphoenolpyruvate (R02320, EC 2.7.1.40). Catalysed by pyruvate kinase: pyk.
Oxaloacetate <=> L-Aspartate. L-Aspartate + H2O + Oxygen <=> Oxaloacetate + Ammonia + Hydrogen peroxide (R00357, EC 1.4.3.16). Catalysed by L-aspartate oxidase: nadB.
Oxaloacetate <=> Pyruvate. Oxaloacetate + 2 Sodium cation <=> Pyruvate + CO2 + 2 Sodium cation (R12212, EC 7.2.4.2). Catalysed by oxaloacetate decarboxylase (Na+ extruding) subunit alpha: oadA (LCW13_15225); oxaloacetate decarboxylase (Na+ extruding) subunit gamma: LCW13_15230; carboxybiotin decarboxylase: LCW13_15220.
Glyoxylate <=> Glycolate. Glycolate + NAD+ <=> Glyoxylate + NADH + H+ (R00717, EC 1.1.1.29). Catalysed by glycerate dehydrogenase: LCW13_08780.
2-Oxoglutarate <=> Succinyl-CoA. 2-Oxoglutarate + CoA + NAD+ <=> Succinyl-CoA + CO2 + NADH + H+ (R08549, EC 1.2.1.105). Catalysed by 2-oxoglutarate dehydrogenase E1 component: LCW13_02650; dihydrolipoyl dehydrogenase: lpdA, LCW13_06195; 2-oxoglutarate dehydrogenase E2 component (dihydrolipoamide succinyltransferase): odhB.
D-Glutamate <=> D-Glutamine. D-Glutamine + H2O <=> D-Glutamate + Ammonia (R01579, EC 3.5.1.2). Catalysed by glutaminase: glsB.
5'-S-Methyl-5'-thioinosine <=> S-Methyl-5-thio-D-ribose 1-phosphate. 5'-S-Methyl-5'-thioinosine + Orthophosphate <=> Hypoxanthine + S-Methyl-5-thio-D-ribose 1-phosphate (R09668, EC 2.4.2.44). Catalysed by 5'-methylthioinosine phosphorylase: LCW13_04390.
Succinate semialdehyde <=> 2,4-Dihydroxyhept-2-enedioate. Succinate semialdehyde + Pyruvate <=> 2,4-Dihydroxyhept-2-enedioate (R01647, EC 4.1.2.52). Catalysed by 4-hydroxy-2-oxoheptanedioate aldolase: LCW13_06910.
2-Methylprop-2-enoyl-CoA <=> (S)-3-Hydroxyisobutyryl-CoA. 2-Methylprop-2-enoyl-CoA + H2O <=> (S)-3-Hydroxyisobutyryl-CoA (R04224, EC 4.2.1.17). Catalysed by 3-hydroxyacyl-CoA dehydrogenase / enoyl-CoA hydratase / 3-hydroxybutyryl-CoA epimerase / enoyl-CoA isomerase: fadB.
(S)-3-Hydroxyisobutyrate <=> (S)-Methylmalonate semialdehyde. (S)-3-Hydroxyisobutyrate + NAD+ <=> (S)-Methylmalonate semialdehyde + NADH + H+ (R05066, EC 1.1.1.31). Catalysed by 3-hydroxyisobutyrate dehydrogenase: LCW13_07045, LCW13_09630, LCW13_10290, mmsB (LCW13_12475).
(S)-Methylmalonate semialdehyde <=> Propanoyl-CoA. (S)-Methylmalonate semialdehyde + CoA + NAD+ <=> Propanoyl-CoA + CO2 + NADH + H+ (R00935, EC 1.2.1.27). Catalysed by malonate-semialdehyde dehydrogenase (acetylating) / methylmalonate-semialdehyde dehydrogenase: LCW13_06955, LCW13_07620, LCW13_10555, LCW13_12495.
(S)-Methylmalonate semialdehyde <=> Methylmalonate. (S)-Methylmalonate semialdehyde + NAD+ + H2O <=> Methylmalonate + NADH + H+ (R03869, EC 1.2.1.3). Catalysed by aldehyde dehydrogenase (NAD+): LCW13_07050, LCW13_10295.
(S)-Methylmalonate semialdehyde <=> L-3-Aminoisobutanoate. L-Alanine + (S)-Methylmalonate semialdehyde <=> Pyruvate + L-3-Aminoisobutanoate (R04187, EC 2.6.1.18). Catalysed by beta-alanine--pyruvate transaminase: LCW13_07625.
(S)-Methylmalonate semialdehyde <=> L-3-Aminoisobutanoate. L-3-Aminoisobutanoate + 2-Oxoglutarate <=> (S)-Methylmalonate semialdehyde + L-Glutamate (R04188, EC 2.6.1.22). Catalysed by 4-aminobutyrate aminotransferase / (S)-3-amino-2-methylpropionate transaminase / 5-aminovalerate transaminase: gabT.
2-Methylpropanoyl-CoA <=> [Dihydrolipoyllysine-residue (2-methylpropanoyl)transferase] S-(2-methylpropanoyl)dihydrolipoyllysine. 2-Methylpropanoyl-CoA + Enzyme N6-(dihydrolipoyl)lysine <=> CoA + [Dihydrolipoyllysine-residue (2-methylpropanoyl)transferase] S-(2-methylpropanoyl)dihydrolipoyllysine (R02662, EC 2.3.1.168). Catalysed by 2-oxoisovalerate dehydrogenase E2 component (dihydrolipoyl transacylase): LCW13_08735.
(9Z,12Z,15Z)-Octadecatrienoic acid <=> Phosphatidylcholine. Phosphatidylcholine + H2O <=> 1-Acyl-sn-glycero-3-phosphocholine + (9Z,12Z,15Z)-Octadecatrienoic acid (R07859, EC 3.1.1.4). Catalysed by phospholipase A1/A2: LCW13_13825.
(9Z,12Z,15Z)-Octadecatrienoic acid <=> Phosphatidylcholine. Phosphatidylcholine + H2O <=> 2-Acyl-sn-glycero-3-phosphocholine + (9Z,12Z,15Z)-Octadecatrienoic acid (R07860, EC 3.1.1.32). Catalysed by phospholipase A1/A2: LCW13_13825.
D-Phenylalanine <=> Phenylpyruvate. D-Phenylalanine + H2O + Quinone <=> Phenylpyruvate + Ammonia + Hydroquinone (R01374, EC 1.4.5.1). Catalysed by D-amino-acid dehydrogenase: LCW13_03310, LCW13_12275.
Phenylpyruvate <=> 2-Hydroxyphenylacetate. Phenylpyruvate + Oxygen <=> 2-Hydroxyphenylacetate + CO2 (R01372, EC 1.13.11.27). Catalysed by 4-hydroxyphenylpyruvate dioxygenase: hppD.
2-Phenylacetamide <=> Phenylacetic acid. 2-Phenylacetamide + H2O <=> Phenylacetic acid + Ammonia (R02540, EC 3.5.1.4). Catalysed by amidase: LCW13_08475.
L-Phenylalanine <=> L-Tyrosine. Tetrahydrobiopterin + L-Phenylalanine + Oxygen <=> Dihydrobiopterin + L-Tyrosine + H2O (R01795, EC 1.14.16.1). Catalysed by phenylalanine-4-hydroxylase: phhA (LCW13_12250).
Itaconate <=> Itaconyl-CoA. ATP + Itaconate + CoA <=> ADP + Orthophosphate + Itaconyl-CoA (R02404, EC 6.2.1.5). Catalysed by succinyl-CoA synthetase alpha subunit: sucD; succinyl-CoA synthetase beta subunit: sucC.
Glycerone phosphate <=> Methylglyoxal. Glycerone phosphate <=> Methylglyoxal + Orthophosphate (R01016, EC 4.2.3.3). Catalysed by methylglyoxal synthase: LCW13_04335.
2-Deoxy-5-keto-D-gluconic acid 6-phosphate <=> 2-Deoxy-5-keto-D-gluconic acid. 2-Deoxy-5-keto-D-gluconic acid + ATP <=> 2-Deoxy-5-keto-D-gluconic acid 6-phosphate + ADP (R05661, EC 2.7.1.92). Catalysed by 5-dehydro-2-deoxygluconokinase: iolC (LCW13_06970).
D-Fructose 6-phosphate <=> D-Fructose 1,6-bisphosphate. Diphosphate + D-Fructose 6-phosphate <=> Orthophosphate + D-Fructose 1,6-bisphosphate (R00764, EC 2.7.1.90). Catalysed by ATP-dependent phosphofructokinase / diphosphate-dependent phosphofructokinase: LCW13_04200.
GTP <=> GMP. GTP + H2O <=> GMP + Diphosphate (R00426, EC 3.6.1.9). Catalysed by nucleoside triphosphate diphosphatase: mazG.
GTP <=> Guanosine 3'-diphosphate 5'-triphosphate. ATP + GTP <=> AMP + Guanosine 3'-diphosphate 5'-triphosphate (R00429, EC 2.7.6.5). Catalysed by GTP pyrophosphokinase: relA (LCW13_04785); GTP diphosphokinase / guanosine-3',5'-bis(diphosphate) 3'-diphosphatase: LCW13_17040.
Guanosine 3'-diphosphate 5'-triphosphate <=> Guanosine 3',5'-bis(diphosphate). Guanosine 3'-diphosphate 5'-triphosphate + H2O <=> Guanosine 3',5'-bis(diphosphate) + Orthophosphate (R03409, EC 3.6.1.11, 3.6.1.40). Catalysed by exopolyphosphatase / guanosine-5'-triphosphate,3'-diphosphate pyrophosphatase: ppx (LCW13_15500).
Guanosine 3',5'-bis(diphosphate) <=> GDP. Guanosine 3',5'-bis(diphosphate) + H2O <=> GDP + Diphosphate (R00336, EC 3.1.7.2). Catalysed by GTP diphosphokinase / guanosine-3',5'-bis(diphosphate) 3'-diphosphatase: LCW13_17040.
GDP <=> GTP. GTP + Pyruvate <=> GDP + Phosphoenolpyruvate (R00430, EC 2.7.1.40). Catalysed by pyruvate kinase: pyk.
Guanine <=> GMP. GMP + Diphosphate <=> Guanine + 5-Phospho-alpha-D-ribose 1-diphosphate (R01229, EC 2.4.2.22, 2.4.2.8). Catalysed by hypoxanthine phosphoribosyltransferase: LCW13_04385; xanthine phosphoribosyltransferase: gpt (LCW13_11970).
Xanthine <=> Xanthosine 5'-phosphate. Xanthosine 5'-phosphate + Diphosphate <=> Xanthine + 5-Phospho-alpha-D-ribose 1-diphosphate (R02142, EC 2.4.2.22, 2.4.2.8). Catalysed by hypoxanthine phosphoribosyltransferase: LCW13_04385; xanthine phosphoribosyltransferase: gpt.
Xanthosine 5'-phosphate <=> Xanthosine. Xanthosine 5'-phosphate + H2O <=> Xanthosine + Orthophosphate (R02719, EC 3.1.3.5). Catalysed by 5'/3'-nucleotidase: surE; 5'-nucleotidase / UDP-sugar diphosphatase: ushA.
Xanthosine <=> Xanthine. Xanthosine + Orthophosphate <=> Xanthine + alpha-D-Ribose 1-phosphate (R02297, EC 2.4.2.1). Catalysed by purine/pyrimidine-nucleoside phosphorylase: LCW13_12460.
dGTP <=> dGMP. dGTP + H2O <=> dGMP + Diphosphate (R01855, EC 3.6.1.-). Catalysed by XTP/dITP diphosphohydrolase: rdgB (LCW13_17360).
dGTP <=> Deoxyguanosine. dGTP + H2O <=> Deoxyguanosine + Triphosphate (R01856, EC 3.1.5.1). Catalysed by dGTPase: LCW13_16885.
Deoxyguanosine <=> dGMP. dGMP + H2O <=> Deoxyguanosine + Orthophosphate (R01968, EC 3.1.3.5). Catalysed by 5'/3'-nucleotidase: surE; 5'-nucleotidase / UDP-sugar diphosphatase: ushA.
Dihydrofolate <=> Folate. Dihydrofolate + NAD+ <=> Folate + NADH + H+ (R02235, EC 1.5.1.3). Catalysed by dihydrofolate reductase: LCW13_13270.
Folate <=> Tetrahydrofolate. Tetrahydrofolate + 2 NAD+ <=> Folate + 2 NADH + 2 H+ (R00937, EC 1.5.1.3). Catalysed by dihydrofolate reductase: LCW13_13270.
Tetrahydrofolate <=> 10-Formyltetrahydrofolate. 10-Formyltetrahydrofolate + H2O <=> Formate + Tetrahydrofolate (R00944, EC 3.5.1.10). Catalysed by formyltetrahydrofolate deformylase: purU (LCW13_02355), purU (LCW13_11860).
Folinic acid <=> 5,10-Methenyltetrahydrofolate. ATP + Folinic acid + H+ <=> ADP + Orthophosphate + 5,10-Methenyltetrahydrofolate (R02301, EC 6.3.3.2). Catalysed by 5-formyltetrahydrofolate cyclo-ligase: LCW13_00125.
Tetrahydrofolate <=> 10-Formyltetrahydrofolate. L-Methionyl-tRNA + 10-Formyltetrahydrofolate <=> Tetrahydrofolate + N-Formylmethionyl-tRNA (R03940, EC 2.1.2.9). Catalysed by methionyl-tRNA formyltransferase: fmt (LCW13_14585).
Tetrahydrofolate <=> 5,10-Methenyltetrahydrofolate. 5'-Phosphoribosylglycinamide + 5,10-Methenyltetrahydrofolate + H2O <=> 5'-Phosphoribosyl-N-formylglycinamide + Tetrahydrofolate (R04326, EC 2.1.2.2). Catalysed by phosphoribosylglycinamide formyltransferase 1: purN.
Folate <=> Tetrahydrofolate. Tetrahydrofolate + 2 NADP+ <=> Folate + 2 NADPH + 2 H+ (R00940, EC 1.5.1.3). Catalysed by dihydrofolate reductase: LCW13_13270.
Dihydrofolate <=> Folate. Dihydrofolate + NADP+ <=> Folate + NADPH + H+ (R02236, EC 1.5.1.3). Catalysed by dihydrofolate reductase: LCW13_13270.
L-Methionine <=> Methanethiol. O-Acetyl-L-homoserine + Methanethiol <=> L-Methionine + Acetate (R00651, EC 2.5.1.49). Catalysed by O-acetylhomoserine (thiol)-lyase: LCW13_09450.
Thiosulfate <=> Sulfite. Thiosulfate + Cyanide ion <=> Sulfite + Thiocyanate (R01931, EC 2.8.1.1). Catalysed by thiosulfate/3-mercaptopyruvate sulfurtransferase: LCW13_04630, LCW13_05405; thiosulfate sulfurtransferase: glpE (LCW13_15030).
P1,P4-Bis(5'-adenosyl)tetraphosphate <=> ADP. P1,P4-Bis(5'-adenosyl)tetraphosphate + H2O <=> 2 ADP (R00125, EC 3.6.1.41). Catalysed by bis(5'-nucleosyl)-tetraphosphatase (symmetrical): LCW13_15035.
AMP <=> Adenine. AMP + H2O <=> Adenine + D-Ribose 5-phosphate (R00182, EC 3.2.2.4). Catalysed by pyrimidine/purine-5'-nucleotide nucleosidase: ppnN (LCW13_11610).
Adenosine <=> Adenine. Adenosine + Orthophosphate <=> Adenine + alpha-D-Ribose 1-phosphate (R01561, EC 2.4.2.1). Catalysed by purine-nucleoside/S-methyl-5'-thioadenosine phosphorylase / adenosine deaminase: pgeF; purine/pyrimidine-nucleoside phosphorylase: LCW13_12460.
AMP <=> Adenine. AMP + Diphosphate <=> Adenine + 5-Phospho-alpha-D-ribose 1-diphosphate (R00190, EC 2.4.2.7). Catalysed by adenine phosphoribosyltransferase: LCW13_11975.
ATP <=> AMP. ATP + H2O <=> AMP + Diphosphate (R00087, EC 3.6.1.9). Catalysed by nucleoside triphosphate diphosphatase: mazG.
3',5'-Cyclic AMP <=> AMP. 3',5'-Cyclic AMP + H2O <=> AMP (R00191, EC 3.1.4.53). Catalysed by 3',5'-cyclic-AMP phosphodiesterase: LCW13_05315, LCW13_07445.
dATP <=> dADP. dATP + Pyruvate <=> dADP + Phosphoenolpyruvate (R01138, EC 2.7.1.40). Catalysed by pyruvate kinase: pyk.
dADP <=> dAMP. ATP + dAMP <=> ADP + dADP (R01547, EC 2.7.4.3). Catalysed by adenylate kinase: adk.
dAMP <=> Deoxyadenosine. dAMP + H2O <=> Deoxyadenosine + Orthophosphate (R02088, EC 3.1.3.5). Catalysed by 5'/3'-nucleotidase: surE; 5'-nucleotidase / UDP-sugar diphosphatase: ushA.
L-Methionine <=> L-Methionine S-oxide. L-Methionine + Thioredoxin disulfide + H2O <=> L-Methionine S-oxide + Thioredoxin (R02025, EC 1.8.4.14). Catalysed by L-methionine (R)-S-oxide reductase: LCW13_12005.
Cob(I)yrinate a,c diamide <=> Adenosyl cobyrinate a,c diamide. Cob(I)yrinate a,c diamide + ATP <=> Adenosyl cobyrinate a,c diamide + Triphosphate (R05220, EC 2.5.1.17). Catalysed by cob(I)alamin adenosyltransferase: cobO.
1-(5'-Phosphoribosyl)-5-amino-4-imidazolecarboxamide <=> 5-Amino-4-imidazolecarboxyamide. 1-(5'-Phosphoribosyl)-5-amino-4-imidazolecarboxamide + Diphosphate <=> 5-Amino-4-imidazolecarboxyamide + 5-Phospho-alpha-D-ribose 1-diphosphate (R04378, EC 2.4.2.7). Catalysed by adenine phosphoribosyltransferase: LCW13_11975.
Hypoxanthine <=> Adenine. Adenine + H2O <=> Hypoxanthine + Ammonia (R01244, EC 3.5.4.2). Catalysed by adenine deaminase: LCW13_05765.
IMP <=> Hypoxanthine. IMP + Diphosphate <=> Hypoxanthine + 5-Phospho-alpha-D-ribose 1-diphosphate (R01132, EC 2.4.2.8). Catalysed by hypoxanthine phosphoribosyltransferase: LCW13_04385.
Dimethylallyl diphosphate <=> tRNA containing 6-isopentenyladenosine. Dimethylallyl diphosphate + tRNA adenine <=> Diphosphate + tRNA containing 6-isopentenyladenosine (R01122, EC 2.5.1.75). Catalysed by tRNA dimethylallyltransferase: miaA (LCW13_05450).
3-Methyl-2-oxobutanoic acid <=> L-Valine. L-Valine + Pyruvate <=> 3-Methyl-2-oxobutanoic acid + L-Alanine (R01215, EC 2.6.1.66). Catalysed by alanine-synthesizing transaminase: LCW13_13950.
3-Methyl-2-oxobutanoic acid <=> [Dihydrolipoyllysine-residue (2-methylpropanoyl)transferase] S-(2-methylpropanoyl)dihydrolipoyllysine. 3-Methyl-2-oxobutanoic acid + Enzyme N6-(lipoyl)lysine <=> [Dihydrolipoyllysine-residue (2-methylpropanoyl)transferase] S-(2-methylpropanoyl)dihydrolipoyllysine + CO2 (R01701, EC 1.2.4.4). Catalysed by 2-oxoisovalerate dehydrogenase E1 component subunit alpha: LCW13_08720; 2-oxoisovalerate dehydrogenase E1 component subunit beta: LCW13_08725.
2-Oxobutanoate <=> 2-(alpha-Hydroxypropyl)thiamine diphosphate. 2-Oxobutanoate + Thiamin diphosphate <=> 2-(alpha-Hydroxypropyl)thiamine diphosphate + CO2 (R10996, EC 1.2.4.4). Catalysed by 2-oxoisovalerate dehydrogenase E1 component subunit alpha: LCW13_08720; 2-oxoisovalerate dehydrogenase E1 component subunit beta: LCW13_08725.
2-(alpha-Hydroxypropyl)thiamine diphosphate <=> Enzyme N6-(S-propyldihydrolipoyl)lysine. 2-(alpha-Hydroxypropyl)thiamine diphosphate + Enzyme N6-(lipoyl)lysine <=> Enzyme N6-(S-propyldihydrolipoyl)lysine + Thiamin diphosphate (R10997, EC 1.2.4.4). Catalysed by 2-oxoisovalerate dehydrogenase E1 component subunit alpha: LCW13_08720; 2-oxoisovalerate dehydrogenase E1 component subunit beta: LCW13_08725.
(S)-3-Methyl-2-oxopentanoic acid <=> [Dihydrolipoyllysine-residue (2-methylpropanoyl)transferase] S-(2-methylbutanoyl)dihydrolipoyllysine. (S)-3-Methyl-2-oxopentanoic acid + Enzyme N6-(lipoyl)lysine <=> [Dihydrolipoyllysine-residue (2-methylpropanoyl)transferase] S-(2-methylbutanoyl)dihydrolipoyllysine + CO2 (R04225, EC 1.2.4.4). Catalysed by 2-oxoisovalerate dehydrogenase E1 component subunit alpha: LCW13_08720; 2-oxoisovalerate dehydrogenase E1 component subunit beta: LCW13_08725.
(S)-2-Methylbutanoyl-CoA <=> [Dihydrolipoyllysine-residue (2-methylpropanoyl)transferase] S-(2-methylbutanoyl)dihydrolipoyllysine. (S)-2-Methylbutanoyl-CoA + Enzyme N6-(dihydrolipoyl)lysine <=> CoA + [Dihydrolipoyllysine-residue (2-methylpropanoyl)transferase] S-(2-methylbutanoyl)dihydrolipoyllysine (R03174, EC 2.3.1.168). Catalysed by 2-oxoisovalerate dehydrogenase E2 component (dihydrolipoyl transacylase): LCW13_08735.
D-Fructose <=> D-Fructose 6-phosphate. ATP + D-Fructose <=> ADP + D-Fructose 6-phosphate (R00760, EC 2.7.1.4). Catalysed by fructokinase: LCW13_13240.
D-Fructose 1-phosphate <=> Glycerone phosphate. D-Fructose 1-phosphate <=> Glycerone phosphate + D-Glyceraldehyde (R02568, EC 4.1.2.13). Catalysed by fructose-bisphosphate aldolase, class II: fba.
D-Fructose 1-phosphate <=> D-Fructose 1,6-bisphosphate. ATP + D-Fructose 1-phosphate <=> ADP + D-Fructose 1,6-bisphosphate (R13203, EC 2.7.1.56). Catalysed by 1-phosphofructokinase: LCW13_14120.
D-Fructose <=> D-Fructose 1-phosphate. Protein N(pi)-phospho-L-histidine + D-Fructose <=> Protein histidine + D-Fructose 1-phosphate (R03232, EC 2.7.1.202). Catalysed by fructose PTS system EIIBC or EIIC component: LCW13_14115.
beta-D-Glucose <=> beta-D-Glucose 6-phosphate. ATP + beta-D-Glucose <=> ADP + beta-D-Glucose 6-phosphate (R01600, EC 2.7.1.2). Catalysed by glucokinase: glk.
CTP <=> CMP. CTP + H2O <=> CMP + Diphosphate (R00515, EC 3.6.1.9, 3.6.1.-). Catalysed by nucleoside triphosphate diphosphatase: mazG; nucleoside triphosphate pyrophosphatase: LCW13_03490.
CMP <=> Cytosine. CMP + H2O <=> Cytosine + D-Ribose 5-phosphate (R00510, EC 3.2.2.10). Catalysed by pyrimidine/purine-5'-nucleotide nucleosidase: ppnN.
CMP <=> Cytidine. CMP + H2O <=> Cytidine + Orthophosphate (R00511, EC 3.1.3.5). Catalysed by 5'/3'-nucleotidase: surE; 5'-nucleotidase / UDP-sugar diphosphatase: ushA.
Uridine <=> Uracil. Uridine + H2O <=> Uracil + D-Ribose (R01080, EC 3.2.2.3, 3.2.2.8). Catalysed by pyrimidine-specific ribonucleoside hydrolase: rihA (LCW13_09415).
Uracil <=> Cytosine. Cytosine + H2O <=> Uracil + Ammonia (R00974, EC 3.5.4.1). Catalysed by cytosine/creatinine deaminase: LCW13_04965.
Cytidine <=> Cytosine. Cytidine + H2O <=> Cytosine + D-Ribose (R02137, EC 3.2.2.8). Catalysed by pyrimidine-specific ribonucleoside hydrolase: rihA.
Cytidine <=> Cytosine. Cytidine + Orthophosphate <=> Cytosine + alpha-D-Ribose 1-phosphate (R02296, EC 2.4.2.2). Catalysed by purine/pyrimidine-nucleoside phosphorylase: LCW13_12460.
CDP <=> CMP. ATP + CMP <=> ADP + CDP (R00512, EC 2.7.4.25). Catalysed by CMP/dCMP kinase: cmk (LCW13_13380).
dCTP <=> dUTP. dCTP + H2O <=> dUTP + Ammonia (R02325, EC 3.5.4.13). Catalysed by dCTP deaminase: dcd (LCW13_11675).
dUDP <=> dUMP. ATP + dUMP <=> ADP + dUDP (R02098, EC 2.7.4.9). Catalysed by dTMP kinase: tmk.
Glutaconyl-1-CoA <=> Crotonoyl-CoA. Glutaconyl-1-CoA <=> Crotonoyl-CoA + CO2 (R03028, EC 1.3.8.6, 7.2.4.5). Catalysed by carboxybiotin decarboxylase: LCW13_15220.
D-Serine <=> Pyruvate. D-Serine <=> Pyruvate + Ammonia (R00221, EC 4.3.1.18). Catalysed by D-serine dehydratase: LCW13_06185.
L-Serine <=> Dehydroalanine. L-Serine <=> Dehydroalanine + H2O (R00590, EC 4.3.1.17). Catalysed by L-serine dehydratase: LCW13_14970.
L-Serine <=> 5,10-Methylenetetrahydromethanopterin. L-Serine + 5,6,7,8-Tetrahydromethanopterin <=> 5,10-Methylenetetrahydromethanopterin + Glycine + H2O (R09099, EC 2.1.2.1). Catalysed by glycine hydroxymethyltransferase: LCW13_02330, LCW13_12975.

This pathway is Metabolic pathways - Cobetia amphilecti.
KEGG pathway camh01100
